AGORA2 Helicobacter pylori Shi112: Vitamin B6 metabolism
Organism: Helicobacter pylori Shi112
12 reactions and 13 genes.
Reactions are grouped by the subsystem they have in other AGORA2 strains.

reaction | equation | compartment | EC | gene rule | PMID
E4PD: Erythrose 4-phosphate dehydrogenase | D-Erythrose 4-phosphate + H2O + NAD+ <=> 4-Phospho-D-erythronate + 2 H+ + NADH | cytoplasm | 1.2.1.72 | 1163740.3.1369.peg or 1163740.3.971.peg | -
PERD: Erythronate 4-phosphate (4per) dehydrogenase | 4-Phospho-D-erythronate + NAD+ <=> H+ + NADH + 2-Oxo-3-hydroxy-4-phosphobutanoate | cytoplasm | 1.1.1.290 | 1163740.3.1065_4.peg or 1163740.3.93_4.peg | -
OHPBAT: O-Phospho-4-hydroxy-L-threonine:2-oxoglutarate aminotransferase | L-glutamate + 2-Oxo-3-hydroxy-4-phosphobutanoate <=> 2-Oxoglutarate + O-Phospho-4-hydroxy-L-threonine | cytoplasm | 2.6.1.52 | 1163740.3.680.peg | -
4HTHRS: 4-Hydroxy-L-threonine synthase | H2O + O-Phospho-4-hydroxy-L-threonine => 4-Hydroxy-L-threonine + phosphate | cytoplasm | 4.2.3.1 | WP_001117285.1 or HPSH112_RS00495 | -
PHTHRDH: NAD-dependent threonine 4-phosphate dehydrogenase | NAD+ + O-Phospho-4-hydroxy-L-threonine <=> 2-Amino-3-oxo-4-phosphonooxybutyrate + H+ + NADH | cytoplasm | 1.1.1.262 | 1163740.3.1650_6.peg | -
AMOPBHL: 4-hydroxythreonine-4-phosphate dehydrogenase | 2-Amino-3-oxo-4-phosphonooxybutyrate + H+ => 3-Amino-2-oxopropyl phosphate + CO2 | cytoplasm | 1.1.1.262 | WP_000239369.1 or HPSH112_RS08020 | -
PDX5PSYN: pyridoxine 5-phosphate synthase | 3-Amino-2-oxopropyl phosphate + 1-deoxy-D-xylulose 5-phosphate => 2 H2O + H+ + Pyridoxine 5-phosphate + phosphate | cytoplasm | 2.6.99.2 | 1163740.3.1649.peg | -
POTOR: 4-(phosphonooxy)threonine:NAD oxidoreductase | NAD+ + O-Phospho-4-hydroxy-L-threonine <=> 3-Amino-2-oxopropyl phosphate + CO2 + NADH | cytoplasm | - | HPSH112_RS08020 or WP_000239369.1 | -
PLPS: Pyridoxine biosynthesis glutamine amidotransferase | Glyceraldehyde 3-phosphate + L-glutamine + D-ribulose 5-phosphate(2-) => L-glutamate + 3 H2O + H+ + phosphate + Pyridoxal 5-phosphate | cytoplasm | 2.4.2.- | - | -
PYDAMK: Pyridoxamine Kinase | ATP + Pyridoxamine => ADP + H+ + Pyridoxamine 5-phosphate | cytoplasm | 2.7.1.35 | WP_000261717.1 or HPSH112_RS02215 | -
PYDXK: Pyridoxal Kinase | ATP + Pyridoxal => ADP + H+ + Pyridoxal 5-phosphate | cytoplasm | 2.7.1.35 | HPSH112_RS02215 or WP_000261717.1 | -
PYDXNK: Pyridoxine Kinase | ATP + Pyridoxine => ADP + H+ + Pyridoxine 5-phosphate | cytoplasm | 2.7.1.35 | WP_000261717.1 or HPSH112_RS02215 | -

Genes: WP_001117285.1, HPSH112_RS00495, WP_000239369.1, HPSH112_RS08020, 1163740.3.1369.peg, 1163740.3.971.peg, 1163740.3.680.peg, 1163740.3.1649.peg, 1163740.3.1065_4.peg, 1163740.3.93_4.peg, 1163740.3.1650_6.peg, WP_000261717.1, HPSH112_RS02215